One subsystem of AGORA2 Eubacterium rectale ERR1204052, a genome-scale metabolic model of Eubacterium rectale ERR1204052, version 2.01: 22 reactions and 15 genes.

reaction | equation | compartment | EC | gene rule | PMID
(R)-2,3-Dihydroxy-3-methylpentanoate:NADP+ oxidoreductase | (R)-2,3-Dihydroxy-3-methylpentanoate + NADP+ <=> (R)-3-Hydroxy-3-methyl-2-oxopentanoate + H+ + NADPH | cytosol | 1.1.1.86 | ERR1204052.contigs.RAST.CDS.3060 | -
(S)-2-Aceto-2-hydroxybutanoate isomerase | (S)-2-Aceto-2-hydroxybutanoate <=> (R)-3-Hydroxy-3-methyl-2-oxopentanoate | cytosol | 1.1.1.86, 5.4.99.3 | ERR1204052.contigs.RAST.CDS.3060 | -
acyl-CoA dehydrogenase (Isobutiryl-CoA) | 2 isobutyryl-CoA(4-) + O2 => 2 2-Methylprop-2-enoyl-CoA + 2 H2O | cytosol | 1.3.8.1 | ERR1204052.contigs.RAST.CDS.2701 | -
dihydroxy-acid dehydratase (2,3-dihydroxy-3-methylbutanoate) | (R)-2,3-Dihydroxy-3-methylbutanoate => 3-methyl-2-oxobutanoate + H2O | cytosol | 4.2.1.9 | ERR1204052.contigs.RAST.CDS.875 or ERR1204052.contigs.RAST.CDS.3195 | -
3-methyl-2-oxobutanoate synthase | 3-Carboxy-3-hydroxy-4-methylpentanoate + CoA + H+ <=> 3-methyl-2-oxobutanoate + Acetyl-CoA + H2O | cytosol | 2.3.3.13, 4.1.3.12 | ERR1204052.contigs.RAST.CDS.2160 or ERR1204052.contigs.RAST.CDS.1574 | -
Valine Transaminase | 2-Oxoglutarate + L-valine <=> 3-methyl-2-oxobutanoate + L-glutamate | cytosol | 2.6.1.42, 2.6.1.6 | ERR1204052.contigs.RAST.CDS.2116 | -
Isoleucine Transaminase | 2-Oxoglutarate + L-isoleucine <=> 3-methyl-2-oxopentanoate + L-glutamate | cytosol | 2.6.1.42 | ERR1204052.contigs.RAST.CDS.2116 | -
2-oxoisovalerate dehydrogenase (acylating; 3-methyl-2-oxopentanoate) | 3-methyl-2-oxopentanoate + CoA + NAD+ => 2-methylbutanoyl-CoA(4-) + CO2 + NADH | cytosol | 1.2.1.25 | - | -
(S)-2-methylbutanoyl-CoA:oxygen 2,3-oxidoreductase | 2 2-methylbutanoyl-CoA(4-) + O2 => 2 2-methylcrotonoyl-CoA(4-) + 2 H2O | cytosol | 1.3.8.1 | ERR1204052.contigs.RAST.CDS.2701 | -
Leucine Transaminase | 2-Oxoglutarate + L-leucine <=> 4-methyl-2-oxopentanoate + L-glutamate | cytosol | 2.6.1.42, 2.6.1.6, 2.6.1.67 | ERR1204052.contigs.RAST.CDS.2116 | -
2-oxoisovalerate dehydrogenase (acylating; 4-methyl-2-oxopentaoate) | 4-methyl-2-oxopentanoate + CoA + NAD+ <=> CO2 + Isovaleryl-CoA + NADH | cytosol | 1.2.1.25 | - | -
Dihydroxy-acid dehydratase (2,3-dihydroxy-3-methylpentanoate) | (R)-2,3-Dihydroxy-3-methylpentanoate => 3-methyl-2-oxopentanoate + H2O | cytosol | 4.2.1.9 | ERR1204052.contigs.RAST.CDS.3195 or ERR1204052.contigs.RAST.CDS.875 | -
3-isopropylmalate dehydrogenase (EC 1.1.1.85) | 3-Carboxy-2-hydroxy-4-methylpentanoate + NAD+ <=> 3-Carboxy-4-methyl-2-oxopentanoate + H+ + NADH | cytosol | 1.1.1.85 | ERR1204052.contigs.RAST.CDS.3194 | -
3-isopropylmalate dehydratase | 3-Carboxy-2-hydroxy-4-methylpentanoate <=> 2-Isopropylmaleate + H2O | cytosol | 4.2.1.33 | ERR1204052.contigs.RAST.CDS.3055 or ERR1204052.contigs.RAST.CDS.3056 or (ERR1204052.contigs.RAST.CDS.3055 and ERR1204052.contigs.RAST.CDS.3056) | -
2-isopropylmalate hydratase | 2-Isopropylmaleate + H2O <=> 3-Carboxy-3-hydroxy-4-methylpentanoate | cytosol | 4.2.1.33 | ERR1204052.contigs.RAST.CDS.3055 or ERR1204052.contigs.RAST.CDS.3056 or (ERR1204052.contigs.RAST.CDS.3056 and ERR1204052.contigs.RAST.CDS.3055) | -
ketol-acid reductoisomerase (2,3-dihydroxy-3-methylbutanoate) | (R)-2,3-Dihydroxy-3-methylbutanoate + NADP+ <=> (S)-2-Acetolactate + H+ + NADPH | cytosol | 1.1.1.86 | ERR1204052.contigs.RAST.CDS.3060 | -
2-Acetolactate pyruvate-lyase (carboxylating) | (S)-2-Acetolactate + Thiamine diphosphate <=> Hydroxy ethyl Thiamin diphosphate + Pyruvate | cytosol | 2.2.1.6 | (ERR1204052.contigs.RAST.CDS.3061 or ERR1204052.contigs.RAST.CDS.221) and (ERR1204052.contigs.RAST.CDS.3196 or ERR1204052.contigs.RAST.CDS.222) | -
(S)-2-Aceto-2-hydroxybutanoate pyruvate-lyase (carboxylating) | 2-Oxobutanoate + Hydroxy ethyl Thiamin diphosphate <=> (S)-2-Aceto-2-hydroxybutanoate + Thiamine diphosphate | cytosol | 2.2.1.6 | (ERR1204052.contigs.RAST.CDS.221 or ERR1204052.contigs.RAST.CDS.3061) and (ERR1204052.contigs.RAST.CDS.3196 or ERR1204052.contigs.RAST.CDS.222) | -
pyruvatethiamin diphosphate acetaldehydetransferase | H+ + Pyruvate + Thiamine diphosphate => CO2 + Hydroxy ethyl Thiamin diphosphate | cytosol | 2.2.1.6 | (ERR1204052.contigs.RAST.CDS.222 or ERR1204052.contigs.RAST.CDS.3196) and (ERR1204052.contigs.RAST.CDS.221 or ERR1204052.contigs.RAST.CDS.3061) | -
(S)-2-Acetolactate isomerase | (S)-2-Acetolactate <=> 2-Oxo-3-hydroxyisovalerate | cytosol | 5.4.99.3, 1.1.1.86 | ERR1204052.contigs.RAST.CDS.3060 | -
ketol-acid reductoisomerase (2,3-dihydroxy-3-methylbutanoate) | (R)-2,3-Dihydroxy-3-methylbutanoate + NADP+ <=> 2-Oxo-3-hydroxyisovalerate + H+ + NADPH | cytosol | 1.1.1.86 | ERR1204052.contigs.RAST.CDS.3060 | -
2-Methylacetyl-CoA thiolase | 2-methylacetoacetyl-CoA(4-) + CoA => Acetyl-CoA + Propanoyl-CoA | cytosol | 2.3.1.16 | ERR1204052.contigs.RAST.CDS.2703 | -

Genes: ERR1204052.contigs.RAST.CDS.3060, ERR1204052.contigs.RAST.CDS.2160, ERR1204052.contigs.RAST.CDS.1574, ERR1204052.contigs.RAST.CDS.221, ERR1204052.contigs.RAST.CDS.3061, ERR1204052.contigs.RAST.CDS.3196, ERR1204052.contigs.RAST.CDS.222, ERR1204052.contigs.RAST.CDS.2701, ERR1204052.contigs.RAST.CDS.875, ERR1204052.contigs.RAST.CDS.3195, ERR1204052.contigs.RAST.CDS.2116, ERR1204052.contigs.RAST.CDS.3194, ERR1204052.contigs.RAST.CDS.3055, ERR1204052.contigs.RAST.CDS.3056, ERR1204052.contigs.RAST.CDS.2703

Subsystem: Valine, leucine, and isoleucine metabolism